One subsystem of Stanieria-Cyanosphaera (paromita98/RECONSTRUCTION-OF-GENOME-SCALE-METABOLIC-MODEL), a genome-scale metabolic model of Stanieria cyanosphaera: 4 reactions and 1 gene.

1. D-glucose-6-phosphate aldose-ketose-isomerase, EC 5.3.1.9
   D-glucose-6-phosphate ⇌ D-fructose-6-phosphate  (cytosol)
   Genes: NC_019748_1_2183164_2184684

2. beta-D-Glucose 6-phosphate ketol-isomerase, EC 5.3.1.9
   beta-D-Glucose 6-phosphate ⇌ D-fructose-6-phosphate  (cytosol)
   Genes: NC_019748_1_2183164_2184684

3. alpha-D-Glucose 6-phosphate ketol-isomerase, EC 5.3.1.9
   D-glucose-6-phosphate ⇌ beta-D-Glucose 6-phosphate  (cytosol)
   Genes: NC_019748_1_2183164_2184684

4. alpha-D-Glucose 6-phosphate ketol-isomerase, EC 5.3.1.9
   6-O-phosphonato-alpha-D-glucopyranose ⇌ 6-O-phosphonato-beta-D-fructofuranose  (cytosol)
   Genes: NC_019748_1_2183164_2184684

Subsystem: 1,5-anhydrofructose degradation